# Porphyrin metabolism - Pseudomonas aeruginosa LESB58
KEGG pathway pag00860
Organism: Pseudomonas aeruginosa LESB58 (Prokaryotes > Bacteria > other Gammaproteobacteria > Pseudomonas)
The steps and any description are KEGG's general ones. This genome's genes are matched to them by orthology.
Class: Metabolism > Metabolism of cofactors and vitamins

Porphyrins are a group of chemical compounds with the backbone ring structure consisting of four linked pyrrole units. Metal complexes of porphyrins, as well as those of corrinoids with the one-carbon shorter ring structure, play important biological roles. They include iron-containing heme, magnesium-containing chlorophyll, nickel-containing coenzyme F430 and cobalt-containing cobamide (such as vitamin B12 coenzyme) as shown in this map.

## Heme biosynthesis, plants and bacteria, glutamate => heme (module M00121, complete in this genome)
(1) L-Glutamate => L-Glutamyl-tRNA(Glu). tRNA(Glu) + L-Glutamate + ATP <=> L-Glutamyl-tRNA(Glu) + Diphosphate + AMP (R05578, EC 6.1.1.17). Catalysed by glutamyl-tRNA synthetase: gltX (PLES_19251).
(2) L-Glutamyl-tRNA(Glu) => (S)-4-Amino-5-oxopentanoate. L-Glutamyl-tRNA(Glu) + NADPH + H+ <=> (S)-4-Amino-5-oxopentanoate + tRNA(Glu) + NADP+ (R04109, EC 1.2.1.70). Catalysed by glutamyl-tRNA reductase: hemA (PLES_50521).
(3) (S)-4-Amino-5-oxopentanoate => 5-Aminolevulinate. 5-Aminolevulinate <=> (S)-4-Amino-5-oxopentanoate (R02272, EC 5.4.3.8). Catalysed by glutamate-1-semialdehyde 2,1-aminomutase: PLES_08881, hemL (PLES_09981), PLES_59191.
(4) 5-Aminolevulinate => Porphobilinogen. 2 5-Aminolevulinate <=> Porphobilinogen + 2 H2O (R00036, EC 4.2.1.24). Catalysed by porphobilinogen synthase: hemB (PLES_56371).
(5) Porphobilinogen => Hydroxymethylbilane. 4 Porphobilinogen + H2O <=> Hydroxymethylbilane + 4 Ammonia (R00084, EC 2.5.1.61). Catalysed by hydroxymethylbilane synthase: hemC (PLES_56541).
(6) Hydroxymethylbilane => Uroporphyrinogen III. Hydroxymethylbilane <=> Uroporphyrinogen III + H2O (R03165, EC 4.2.1.75). Catalysed by uroporphyrinogen-III synthase: hemD (PLES_56531).
(7) Uroporphyrinogen III => Coproporphyrinogen III. Uroporphyrinogen III <=> Coproporphyrinogen III + 4 CO2 (R03197, EC 4.1.1.37). Catalysed by uroporphyrinogen decarboxylase: hemE (PLES_54241).
(8) Coproporphyrinogen III => Protoporphyrinogen IX. Coproporphyrinogen III + Oxygen <=> Protoporphyrinogen IX + 2 CO2 + 2 H2O (R03220, EC 1.3.3.3). Catalysed by coproporphyrinogen III oxidase: hemF (PLES_00231). Alternatively: Coproporphyrinogen III + 2 S-Adenosyl-L-methionine <=> Protoporphyrinogen IX + 2 CO2 + 2 L-Methionine + 2 5'-Deoxyadenosine (R06895, EC 1.3.98.3). Catalysed by oxygen-independent coproporphyrinogen III oxidase: hemN (PLES_37821).
(9) Protoporphyrinogen IX => Protoporphyrin. Protoporphyrinogen IX + 3 Acceptor <=> Protoporphyrin + 3 Reduced acceptor (R12605, EC 1.3.99.-). Catalysed by protoporphyrinogen IX oxidase: PLES_06401.
(10) Protoporphyrin => Heme. Protoporphyrin + Fe2+ <=> Heme + 2 H+ (R00310, EC 4.98.1.1). Catalysed by protoporphyrin/coproporphyrin ferrochelatase: hemH (PLES_50411).

## Cobalamin biosynthesis, cobyrinate a,c-diamide => cobalamin (module M00122, complete in this genome)
(1) Cob(II)yrinate a,c diamide => Adenosyl cobyrinate a,c diamide. 2 ATP + 2 Cob(II)yrinate a,c diamide + [Reduced NADPH---hemoprotein reductase] <=> 2 Triphosphate + 2 Adenosyl cobyrinate a,c diamide + [Oxidized NADPH---hemoprotein reductase] (R12184, EC 2.5.1.17). Catalysed by cob(I)alamin adenosyltransferase: PLES_47781; cob(I)alamin adenosyltransferase: cobO (PLES_40401).
(2) Adenosyl cobyrinate a,c diamide => Adenosyl cobyrinate hexaamide. Adenosyl cobyrinate a,c diamide + 4 L-Glutamine + 4 ATP + 4 H2O <=> Adenosyl cobyrinate hexaamide + 4 L-Glutamate + 4 Orthophosphate + 4 ADP (R05225, EC 6.3.5.10). Catalysed by adenosylcobyric acid synthase: cobQ (PLES_40351).
(3) Adenosyl cobyrinate hexaamide => Adenosyl cobinamide. ATP + Adenosyl cobyrinate hexaamide + (R)-1-Aminopropan-2-ol <=> ADP + Orthophosphate + Adenosyl cobinamide (R07302, EC 6.3.1.10). Catalysed by cobalamin biosynthesis protein CobC: cobC (PLES_40361); adenosylcobinamide-phosphate synthase: cobD (PLES_40371).
(4) Adenosyl cobinamide => Adenosyl cobinamide phosphate. Adenosyl cobinamide + ATP <=> Adenosyl cobinamide phosphate + ADP (R05221, EC 2.7.1.156). Catalysed by adenosylcobinamide kinase / adenosylcobinamide-phosphate guanylyltransferase: cobP (PLES_40341). Alternatively: Adenosyl cobinamide + GTP <=> Adenosyl cobinamide phosphate + GDP (R06558, EC 2.7.1.156). Catalysed by adenosylcobinamide kinase / adenosylcobinamide-phosphate guanylyltransferase: cobP.
- Alternative to steps 3-4: Adenosyl cobyrinate hexaamide => Adenosyl cobinamide phosphate. Adenosyl cobyrinate hexaamide + D-1-Aminopropan-2-ol O-phosphate + ATP <=> Adenosyl cobinamide phosphate + ADP + Orthophosphate (R06529, EC 6.3.1.10). Catalysed by cobalamin biosynthesis protein CobC: cobC; adenosylcobinamide-phosphate synthase: cobD.
(5) Adenosyl cobinamide phosphate => Adenosine-GDP-cobinamide. Adenosyl cobinamide phosphate + GTP <=> Adenosine-GDP-cobinamide + Diphosphate (R05222, EC 2.7.7.62). Catalysed by adenosylcobinamide kinase / adenosylcobinamide-phosphate guanylyltransferase: cobP.
(6) New starting compound: Dimethylbenzimidazole => N1-(5-Phospho-alpha-D-ribosyl)-5,6-dimethylbenzimidazole. Nicotinate D-ribonucleotide + Dimethylbenzimidazole <=> Nicotinate + N1-(5-Phospho-alpha-D-ribosyl)-5,6-dimethylbenzimidazole + H+ (R04148, EC 2.4.2.21). Catalysed by nicotinate-nucleotide--dimethylbenzimidazole phosphoribosyltransferase: cobU (PLES_40331).
(7) N1-(5-Phospho-alpha-D-ribosyl)-5,6-dimethylbenzimidazole => alpha-Ribazole. N1-(5-Phospho-alpha-D-ribosyl)-5,6-dimethylbenzimidazole + H2O <=> alpha-Ribazole + Orthophosphate (R04594, EC 3.1.3.73). Catalysed by alpha-ribazole phosphatase: PLES_40321.
(8) Adenosine-GDP-cobinamide + alpha-Ribazole => Cobamide coenzyme. Cobamide coenzyme + GMP <=> Adenosine-GDP-cobinamide + alpha-Ribazole (R05223, EC 2.7.8.26). Catalysed by adenosylcobinamide-GDP ribazoletransferase: cobV (PLES_40311).

## Siroheme biosynthesis, glutamyl-tRNA => siroheme (module M00846, complete in this genome)
(1) L-Glutamyl-tRNA(Glu) => (S)-4-Amino-5-oxopentanoate. Reaction R04109 (hemA), as in step 2 of module M00121.
(2) (S)-4-Amino-5-oxopentanoate => 5-Aminolevulinate. Reaction R02272 (PLES_08881, hemL, PLES_59191), as in step 3 of module M00121.
(3) 5-Aminolevulinate => Porphobilinogen. Reaction R00036 (hemB), as in step 4 of module M00121.
(4) Porphobilinogen => Hydroxymethylbilane. Reaction R00084 (hemC), as in step 5 of module M00121.
(5) Hydroxymethylbilane => Uroporphyrinogen III. Reaction R03165 (hemD), as in step 6 of module M00121.
(6) Uroporphyrinogen III => Precorrin 2. 2 S-Adenosyl-L-methionine + Uroporphyrinogen III <=> 2 S-Adenosyl-L-homocysteine + Precorrin 2 (R03194, EC 2.1.1.107). Catalysed by uroporphyrin-III C-methyltransferase / precorrin-2 dehydrogenase / sirohydrochlorin ferrochelatase: cysG (PLES_24941); uroporphyrin-III C-methyltransferase: PLES_05071, cobA (PLES_35511); uroporphyrin-III C-methyltransferase: PLES_56521.
(7) Precorrin 2 => Sirohydrochlorin. Precorrin 2 + NAD+ <=> Sirohydrochlorin + NADH + H+ (R03947, EC 1.3.1.76). Catalysed by uroporphyrin-III C-methyltransferase / precorrin-2 dehydrogenase / sirohydrochlorin ferrochelatase: cysG.
(8) Sirohydrochlorin => Siroheme. Siroheme + 2 H+ <=> Fe2+ + Sirohydrochlorin (R02864, EC 4.99.1.4). Catalysed by uroporphyrin-III C-methyltransferase / precorrin-2 dehydrogenase / sirohydrochlorin ferrochelatase: cysG.

## Cobalamin biosynthesis, anaerobic, uroporphyrinogen III => sirohydrochlorin => cobyrinate a,c-diamide (module M00924, partly present)
(1) Uroporphyrinogen III => Precorrin 2. Reaction R03194 (cysG, PLES_05071, cobA, PLES_56521), as in step 6 of module M00846.
(2) Precorrin 2 => Sirohydrochlorin. Reaction R03947 (cysG), as in step 7 of module M00846.
(3) Sirohydrochlorin => Cobalt-sirohydrochlorin. Reaction R05807. No gene is listed for this step.
(4) Cobalt-sirohydrochlorin => Cobalt-factor III. Cobalt-sirohydrochlorin + S-Adenosyl-L-methionine <=> Cobalt-factor III + S-Adenosyl-L-homocysteine (R05808, EC 2.1.1.151). Catalysed by precorrin-2/cobalt-factor-2 C20-methyltransferase: cobI (PLES_21601).
(5) Cobalt-factor III => Cobalt-precorrin 4. S-Adenosyl-L-methionine + Cobalt-factor III + Reduced acceptor <=> S-Adenosyl-L-homocysteine + Cobalt-precorrin 4 + Acceptor (R11580, EC 2.1.1.272). Catalysed by cobalt-precorrin 5A hydrolase / cobalt-factor III methyltransferase / precorrin-3B C17-methyltransferase: cobJ (PLES_21611).
(6) Cobalt-precorrin 4 => Cobalt-precorrin 5A. Cobalt-precorrin 4 + S-Adenosyl-L-methionine <=> Cobalt-precorrin 5A + S-Adenosyl-L-homocysteine (R05810, EC 2.1.1.271). Catalysed by precorrin-4/cobalt-precorrin-4 C11-methyltransferase: cobM (PLES_21151).
(7) Cobalt-precorrin 5A => Cobalt-precorrin 5B. Cobalt-precorrin 5A + H2O <=> Cobalt-precorrin 5B + Acetaldehyde (R07772, EC 3.7.1.12). Catalysed by cobalt-precorrin 5A hydrolase: PLES_21161; cobalt-precorrin 5A hydrolase / cobalt-factor III methyltransferase / precorrin-3B C17-methyltransferase: cobJ.
(8) Cobalt-precorrin 5B => Cobalt-precorrin 6. Cobalt-precorrin 5B + S-Adenosyl-L-methionine <=> Cobalt-precorrin 6 + S-Adenosyl-L-homocysteine (R07773, EC 2.1.1.195). Catalysed by cobalt-precorrin-5B (C1)-methyltransferase: cbiD (PLES_21561).
(9) Cobalt-precorrin 6 => Cobalt-dihydro-precorrin 6. Cobalt-precorrin 6 + NADH + H+ <=> Cobalt-dihydro-precorrin 6 + NAD+ (R05812, EC 1.3.1.106). Catalysed by precorrin-6A/cobalt-precorrin-6A reductase: cobK (PLES_21551).
(10) Cobalt-dihydro-precorrin 6 => Cobalt-precorrin 7. Cobalt-dihydro-precorrin 6 + S-Adenosyl-L-methionine <=> Cobalt-precorrin 7 + S-Adenosyl-L-homocysteine + CO2 (R07774, EC 2.1.1.196). Catalysed by precorrin-6B C5,15-methyltransferase / cobalt-precorrin-6B C5,C15-methyltransferase: cobL (PLES_21571).
(11) Cobalt-precorrin 7 => Cobalt-precorrin 8. Cobalt-precorrin 7 + S-Adenosyl-L-methionine <=> Cobalt-precorrin 8 + S-Adenosyl-L-homocysteine (R07775, EC 2.1.1.289). Catalysed by precorrin-6B C5,15-methyltransferase / cobalt-precorrin-6B C5,C15-methyltransferase: cobL.
(12) Cobalt-precorrin 8 <=> Cobyrinate (R05814, EC 5.4.99.60). Catalysed by precorrin-8X/cobalt-precorrin-8 methylmutase: cobH (PLES_21591).
(13) Cobyrinate => Cob(II)yrinate a,c diamide. Cobyrinate + 2 L-Glutamine + 2 ATP + 2 H2O <=> Cob(II)yrinate a,c diamide + 2 L-Glutamate + 2 ADP + 2 Orthophosphate (R05815, EC 6.3.5.11). Catalysed by cobyrinic acid a,c-diamide synthase: cobB (PLES_40391).

## Cobalamin biosynthesis, aerobic, uroporphyrinogen III => precorrin 2 => cobyrinate a,c-diamide (module M00925, partly present)
(1) Uroporphyrinogen III => Precorrin 2. Reaction R03194 (cysG, PLES_05071, cobA, PLES_56521), as in step 6 of module M00846.
(2) Precorrin 2 => Precorrin 3A. S-Adenosyl-L-methionine + Precorrin 2 <=> S-Adenosyl-L-homocysteine + Precorrin 3A + H+ (R03948, EC 2.1.1.130). Catalysed by precorrin-2/cobalt-factor-2 C20-methyltransferase: cobI.
(3) Precorrin 3A => Precorrin 3B. Precorrin 3A + Oxygen + NADH + H+ <=> Precorrin 3B + NAD+ + H2O (R05217, EC 1.14.13.83). Catalysed by precorrin-3B synthase: PLES_21581.
(4) Precorrin 3B => Precorrin 4. S-Adenosyl-L-methionine + Precorrin 3B <=> S-Adenosyl-L-homocysteine + Precorrin 4 (R05180, EC 2.1.1.131). Catalysed by cobalt-precorrin 5A hydrolase / cobalt-factor III methyltransferase / precorrin-3B C17-methyltransferase: cobJ.
(5) Precorrin 4 => Precorrin 5. S-Adenosyl-L-methionine + Precorrin 4 <=> S-Adenosyl-L-homocysteine + Precorrin 5 (R05181, EC 2.1.1.133). Catalysed by precorrin-4/cobalt-precorrin-4 C11-methyltransferase: cobM.
(6) Precorrin 5 => Precorrin 6X. Reaction R05219. No gene is listed for this step.
(7) Precorrin 6X => Precorrin 6Y. Precorrin 6Y + NADP+ <=> Precorrin 6X + NADPH + H+ (R05150, EC 1.3.1.54). Catalysed by precorrin-6A/cobalt-precorrin-6A reductase: cobK.
(8) Precorrin 6Y => Precorrin 8X. 2 S-Adenosyl-L-methionine + Precorrin 6Y <=> 2 S-Adenosyl-L-homocysteine + Precorrin 8X + CO2 (R05149, EC 2.1.1.132). Catalysed by precorrin-6B C5,15-methyltransferase / cobalt-precorrin-6B C5,C15-methyltransferase: cobL.
(9) Precorrin 8X <=> Hydrogenobyrinate (R05177, EC 5.4.99.61). Catalysed by precorrin-8X/cobalt-precorrin-8 methylmutase: cobH.
(10) Hydrogenobyrinate => Hydrogenobyrinate a,c diamide. Hydrogenobyrinate + 2 L-Glutamine + 2 ATP + 2 H2O <=> Hydrogenobyrinate a,c diamide + 2 Orthophosphate + 2 L-Glutamate + 2 ADP (R05224, EC 6.3.5.9). Catalysed by cobyrinic acid a,c-diamide synthase: cobB.
(11) Hydrogenobyrinate a,c diamide => Cob(II)yrinate a,c diamide. Hydrogenobyrinate a,c diamide + Cobalt ion + ATP + H2O <=> Cob(II)yrinate a,c diamide + Orthophosphate + ADP + H+ (R05227, EC 6.6.1.2). Catalysed by cobaltochelatase CobN: cobN (PLES_21191), PLES_34001.

## Further reactions
- Coproporphyrin III => Fe-coproporphyrin III. Fe-coproporphyrin III + 2 H+ <=> Coproporphyrin III + Fe2+ (R11329, EC 4.99.1.9). Catalysed by protoporphyrin/coproporphyrin ferrochelatase: hemH.
- Siroheme => 12,18-Didecarboxysiroheme. Siroheme <=> 12,18-Didecarboxysiroheme + 2 CO2 (R12000, EC 4.1.1.111). Catalysed by siroheme decarboxylase: nirH (PLES_05091), PLES_05101, nirL (PLES_05111), PLES_05121.
- Cob(I)yrinate a,c diamide => Adenosyl cobyrinate a,c diamide. Cob(I)yrinate a,c diamide + ATP <=> Adenosyl cobyrinate a,c diamide + Triphosphate (R05220, EC 2.5.1.17). Catalysed by cob(I)alamin adenosyltransferase: PLES_47781; cob(I)alamin adenosyltransferase: cobO.
- Uroporphyrinogen I => Coproporphyrinogen I. Uroporphyrinogen I <=> Coproporphyrinogen I + 4 CO2 (R04972, EC 4.1.1.37). Catalysed by uroporphyrinogen decarboxylase: hemE.
- Protoporphyrin => Magnesium protoporphyrin. ATP + Protoporphyrin + Magnesium cation + H2O <=> ADP + Orthophosphate + Magnesium protoporphyrin + 2 H+ (R03877, EC 6.6.1.1). Catalysed by magnesium chelatase subunit I: PLES_21211.
- Fe2+ => Fe3+. Oxygen + 4 Fe2+ + 4 H+ <=> 4 Fe3+ + 2 H2O (R00078, EC 1.16.3.1). Catalysed by bacterioferritin: bfrA (PLES_06921), bfrB (PLES_15021), PLES_52661.
- Heme => Heme O. Heme + H2O + trans,trans-Farnesyl diphosphate <=> Heme O + Diphosphate (R07411, EC 2.5.1.141). Catalysed by heme o synthase: PLES_01141, cyoE (PLES_38601).
- Heme O => Heme A. Heme O + H2O + 2 Acceptor <=> Heme A + 2 Reduced acceptor (R07412, EC 1.17.99.9). Catalysed by heme a synthase: PLES_01131.
- Heme => Biliverdin-IX-delta + Fe2+. Heme + 3 Reduced acceptor + 3 Oxygen <=> Biliverdin-IX-delta + CO + Fe2+ + 3 Acceptor + 3 H2O (R11816, EC 1.14.99.58). Catalysed by heme oxygenase (biliverdin-IX-beta and delta-forming): hemO (PLES_46571); heme oxygenase (biliverdin-IX-beta and delta-forming): PLES_47671.
- Heme => Biliverdin-IX-beta + Fe2+. Heme + 3 Reduced acceptor + 3 Oxygen <=> Biliverdin-IX-beta + CO + Fe2+ + 3 Acceptor + 3 H2O (R11817, EC 1.14.99.58). Catalysed by heme oxygenase (biliverdin-IX-beta and delta-forming): hemO; heme oxygenase (biliverdin-IX-beta and delta-forming): PLES_47671.
- Dihydro-heme d1 => Heme d1. Dihydro-heme d1 + Acceptor <=> Heme d1 + Reduced acceptor (R12698). Catalysed by dihydro-heme d1 dehydrogenase: nirN (PLES_05061).
- Cob(I)alamin => Cobamide coenzyme. ATP + Cob(I)alamin <=> Triphosphate + Cobamide coenzyme (R01492, EC 2.5.1.17). Catalysed by cob(I)alamin adenosyltransferase: PLES_47781; cob(I)alamin adenosyltransferase: cobO.
- Cobinamide => Adenosyl cobinamide. ATP + Cobinamide <=> Triphosphate + Adenosyl cobinamide (R07268, EC 2.5.1.17). Catalysed by cob(I)alamin adenosyltransferase: PLES_47781; cob(I)alamin adenosyltransferase: cobO.

## Modules complete in this genome
- Heme biosynthesis, plants and bacteria, glutamate => heme (M00121)
- Cobalamin biosynthesis, cobyrinate a,c-diamide => cobalamin (M00122)
- Siroheme biosynthesis, glutamyl-tRNA => siroheme (M00846)
